One subsystem of Path2Models BMID000000142556, a genome-scale metabolic model of Sulfolobus islandicus LAL14/1: 27 reactions and 49 genes.
The model assigns no subsystems; reactions are grouped by the KEGG pathway of their KEGG reaction, so a group may be only a fragment of its pathway. Arrows are two-way because the pipeline did not curate directions.

1. Acetyl-CoA:acetyl-CoA C-acetyltransferase, EC 2.3.1.16, 2.3.1.9
   CoA + acetoacetyl-CoA(4-) <-> 2 acetyl-CoA(4-)  (intracellular)
   Genes: SIL_RS00820 [SiL_0166] or SIL_RS01390 [SiL_0278] or SIL_RS03755 [SiL_0749] or SIL_RS03760 [SiL_0750] or SIL_RS11510 [SiL_2285] or SIL_RS12695 [SiL_2528]

2. pyruvate:ferredoxin 2-oxidoreductase (CoA-acetylating), EC 1.2.7.-, 1.2.7.1
   H(+) + CO(2) + reduced ferredoxin + acetyl-CoA(4-) <-> CoA + oxidized ferredoxin + pyruvate  (intracellular)
   Genes: SIL_RS01620 [SiL_0323] or SIL_RS01625 [SiL_0324] or SIL_RS01630 [SiL_0325] or SIL_RS01750 [SiL_0351] or SIL_RS01755 [SiL_0352] or SIL_RS01760 [SiL_0353] or SIL_RS01765 [SiL_0354] or SIL_RS12065 [SiL_2400] or SIL_RS12070 [SiL_2401] or SIL_RS12075 [SiL_2402] or porB [SiL_2403] or SIL_RS04910 [SiL_0985] or SIL_RS11950 [SiL_2377] or SIL_RS11955 [SiL_2378] or SIL_RS12990 [SiL_2589]

3. pyruvate:thiamin diphosphate acetaldehydetransferase (decarboxylating), EC 1.2.4.1, 2.2.1.6, 4.1.1.1
   H(+) + H(+) + pyruvate + Thiamine diphosphate <-> CO(2) + 2-Hydroxyethyl-ThPP  (intracellular)
   Genes: SIL_RS11950 [SiL_2377] or SIL_RS11955 [SiL_2378] or SIL_RS02055 [SiL_0417] or SIL_RS07180 [SiL_1431] or SIL_RS10100 [SiL_2003] or SIL_RS04910 [SiL_0985] or SIL_RS12990 [SiL_2589] or SIL_RS01620 [SiL_0323] or SIL_RS01625 [SiL_0324] or SIL_RS01630 [SiL_0325] or SIL_RS01750 [SiL_0351] or SIL_RS01755 [SiL_0352] or SIL_RS01760 [SiL_0353] or SIL_RS01765 [SiL_0354] or SIL_RS12065 [SiL_2400] or SIL_RS12070 [SiL_2401] or SIL_RS12075 [SiL_2402] or porB [SiL_2403]

4. R03270, EC 1.2.4.1
   H(+) + [Dihydrolipoyllysine-residue acetyltransferase] S-acetyldihydrolipoyllysine + Thiamine diphosphate <-> 2-Hydroxyethyl-ThPP + Enzyme N6-(lipoyl)lysine  (intracellular)
   Genes: SIL_RS11950 [SiL_2377] or SIL_RS11955 [SiL_2378] or SIL_RS04910 [SiL_0985] or SIL_RS12990 [SiL_2589] or SIL_RS01620 [SiL_0323] or SIL_RS01625 [SiL_0324] or SIL_RS01630 [SiL_0325] or SIL_RS01750 [SiL_0351] or SIL_RS01755 [SiL_0352] or SIL_RS01760 [SiL_0353] or SIL_RS01765 [SiL_0354] or SIL_RS12065 [SiL_2400] or SIL_RS12070 [SiL_2401] or SIL_RS12075 [SiL_2402] or porB [SiL_2403]

5. enzyme N6-(dihydrolipoyl)lysine:NAD+ oxidoreductase, EC 1.8.1.4
   H(+) + NADH(2-) + Enzyme N6-(lipoyl)lysine <-> dihydrolipoylprotein + NAD(+)  (intracellular)
   Genes: SIL_RS04910 [SiL_0985] or SIL_RS12990 [SiL_2589] or SIL_RS11735 [SiL_2330] or SIL_RS11740 [SiL_2331] or SIL_RS11950 [SiL_2377] or SIL_RS11955 [SiL_2378] or SIL_RS01620 [SiL_0323] or SIL_RS01625 [SiL_0324] or SIL_RS01630 [SiL_0325] or SIL_RS01750 [SiL_0351] or SIL_RS01755 [SiL_0352] or SIL_RS01760 [SiL_0353] or SIL_RS01765 [SiL_0354] or SIL_RS12065 [SiL_2400] or SIL_RS12070 [SiL_2401] or SIL_RS12075 [SiL_2402] or porB [SiL_2403]

6. acetyl-CoA:enzyme N6-(dihydrolipoyl)lysine S-acetyltransferase, EC 2.3.1.12
   dihydrolipoylprotein + acetyl-CoA(4-) <-> CoA + [Dihydrolipoyllysine-residue acetyltransferase] S-acetyldihydrolipoyllysine  (intracellular)
   Genes: SIL_RS04910 [SiL_0985] or SIL_RS11950 [SiL_2377] or SIL_RS11955 [SiL_2378] or SIL_RS12990 [SiL_2589] or SIL_RS01620 [SiL_0323] or SIL_RS01625 [SiL_0324] or SIL_RS01630 [SiL_0325] or SIL_RS01750 [SiL_0351] or SIL_RS01755 [SiL_0352] or SIL_RS01760 [SiL_0353] or SIL_RS01765 [SiL_0354] or SIL_RS12065 [SiL_2400] or SIL_RS12070 [SiL_2401] or SIL_RS12075 [SiL_2402] or porB [SiL_2403]

7. Acetaldehyde:NAD+ oxidoreductase, EC 1.17.1.4, 1.2.1.18, 1.2.1.19, 1.2.1.21, 1.2.1.22, 1.2.1.24, 1.2.1.28, 1.2.1.3, 1.2.1.31, 1.2.1.32, 1.2.1.36, 1.2.1.39, 1.2.1.41, 1.2.1.46, 1.2.1.47, 1.2.1.48, 1.2.1.5, 1.2.1.69, 1.2.1.8, 1.5.1.12
   H2O + acetaldehyde + NAD(+) <-> 2 H(+) + NADH(2-) + acetate  (intracellular)
   Genes: aldhT [SiL_2094]

8. ATP:acetate adenylyltransferase, EC 6.2.1.1
   H(+) + acetate + ATP <-> diphosphate(3-) + acetyl AMP  (intracellular)
   Genes: SIL_RS00165 [SiL_0033] or SIL_RS03625 [SiL_0724] or SIL_RS03745 [SiL_0747] or SIL_RS03795 [SiL_0756] or SIL_RS04530 [SiL_0907] or acs [SiL_2295]

9. acetyl adenylate:CoA acetyltransferase, EC 6.2.1.1
   H(+) + AMP + acetyl-CoA(4-) <-> CoA + acetyl AMP  (intracellular)
   Genes: SIL_RS00165 [SiL_0033] or SIL_RS03625 [SiL_0724] or SIL_RS03745 [SiL_0747] or SIL_RS03795 [SiL_0756] or SIL_RS04530 [SiL_0907] or acs [SiL_2295]

10. Acetaldehyde:NADP+ oxidoreductase, EC 1.2.1.3, 1.2.1.4, 1.2.1.5
   H2O + NADP(+) + acetaldehyde <-> 2 H(+) + acetate + NADPH  (intracellular)
   Genes: aldhT [SiL_2094]

11. Acetyl phosphate phosphohydrolase, EC 3.6.1.7
   H2O + acetyl phosphate(2-) <-> H(+) + acetate + phosphate  (intracellular)
   Genes: SIL_RS05950 [SiL_1192]

12. Acetate:CoA ligase (ADP-forming), EC 6.2.1.13
   CoA + acetate + ATP <-> acetyl-CoA(4-) + ADP + phosphate  (intracellular)
   Genes: SIL_RS00165 [SiL_0033] or SIL_RS03625 [SiL_0724] or SIL_RS03745 [SiL_0747] or SIL_RS03795 [SiL_0756] or SIL_RS04530 [SiL_0907] or acs [SiL_2295]

13. acetyl-CoA:3-methyl-2-oxobutanoate C-acetyltransferase (thioester-hydrolysing, carboxymethyl-forming), EC 2.3.3.13, 4.1.3.12
   H2O + acetyl-CoA(4-) + 3-methyl-2-oxobutanoate <-> H(+) + CoA + (2S)-2-isopropylmalate(2-)  (intracellular)
   Genes: SIL_RS00955 [SiL_0192] or lysS [SiL_1105] or cimA [SiL_1852]

14. acetyl-CoA:glyoxylate C-acetyltransferase (thioester-hydrolysing, carboxymethyl-forming), EC 2.3.3.9, 4.1.3.2
   H2O + acetyl-CoA(4-) + glyoxylate <-> H(+) + CoA + (S)-malate  (intracellular)
   Genes: SIL_RS04540 [SiL_0910]

15. (S)-malate hydro-lyase (fumarate-forming), EC 4.2.1.2
   H2O + fumarate(2-) <-> (S)-malate  (intracellular)
   Genes: SIL_RS05115 [SiL_1029]

16. (S)-malate:NAD+ oxidoreductase, EC 1.1.1.299, 1.1.1.37, 1.1.1.38
   H(+) + NADH(2-) + oxaloacetate <-> NAD(+) + (S)-malate  (intracellular)
   Genes: SIL_RS12900 [SiL_2571]

17. (S)-malate:NAD+ oxidoreductase (decarboxylating), EC 1.1.1.38, 1.1.1.39, 1.1.1.40, 4.1.1.3
   NAD(+) + (S)-malate <-> NADH(2-) + CO(2) + pyruvate  (intracellular)
   Genes: SIL_RS11530 [SiL_2289]

18. GTP:oxaloacetate carboxy-lyase (adding GTP;phosphoenolpyruvate-forming), EC 4.1.1.32
   H(+) + oxaloacetate + GTP <-> CO(2) + GDP(2-) + phosphoenolpyruvate  (intracellular)
   Genes: SIL_RS02110 [SiL_0427] or ppcA [SiL_0068]

19. ITP:oxaloacetate carboxy-lyase (adding ITP; phosphoenolpyruvate-forming), EC 4.1.1.32, 4.1.1.49
   H(+) + CO(2) + phosphoenolpyruvate + IDP <-> ITP(3-) + oxaloacetate  (intracellular)
   Genes: SIL_RS02110 [SiL_0427] or ppcA [SiL_0068]

20. phosphate:oxaloacetate carboxy-lyase (adding phosphate;phosphoenolpyruvate-forming), EC 4.1.1.31
   H(+) + oxaloacetate + phosphate <-> CO(2) + H2O + phosphoenolpyruvate  (intracellular)
   Genes: ppcA [SiL_0068] or SIL_RS02110 [SiL_0427]

21. ATP:oxaloacetate carboxy-lyase (transphosphorylating;phosphoenolpyruvate-forming), EC 4.1.1.49
   CO(2) + ADP + phosphoenolpyruvate <-> ATP + oxaloacetate  (intracellular)
   Genes: ppcA [SiL_0068] or SIL_RS02110 [SiL_0427]

22. (S)-malate:NADP+ oxidoreductase, EC 1.1.1.299, 1.1.1.82
   H(+) + oxaloacetate + NADPH <-> NADP(+) + (S)-malate  (intracellular)
   Genes: SIL_RS12900 [SiL_2571]

23. ATP:pyruvate 2-O-phosphotransferase, EC 2.7.1.40
   pyruvate + ATP <-> H(+) + ADP + phosphoenolpyruvate  (intracellular)
   Genes: pyk [SiL_1102] or ndk [SiL_1759] or ppsA [SiL_1194]

24. ATP:pyruvate,water phosphotransferase, EC 2.7.9.2
   H2O + pyruvate + ATP <-> 2 H(+) + AMP + phosphoenolpyruvate + phosphate  (intracellular)
   Genes: ppsA [SiL_1194] or pyk [SiL_1102]

25. NTP:pyruvate O2-phosphotransferase, EC 2.7.1.40
   pyruvate + ribonucleoside triphosphate <-> ribonucleoside diphosphate + phosphoenolpyruvate  (intracellular)
   Genes: pyk [SiL_1102] or ppsA [SiL_1194]

26. Acetyl-CoA:formate C-acetyltransferase, EC 1.97.1.4, 2.3.1.54
   CoA + pyruvate <-> acetyl-CoA(4-) + formate  (intracellular)
   Genes: SIL_RS01620 [SiL_0323] or SIL_RS01625 [SiL_0324] or SIL_RS01630 [SiL_0325] or SIL_RS01750 [SiL_0351] or SIL_RS01755 [SiL_0352] or SIL_RS01760 [SiL_0353] or SIL_RS01765 [SiL_0354] or SIL_RS04910 [SiL_0985] or SIL_RS11950 [SiL_2377] or SIL_RS11955 [SiL_2378] or SIL_RS12065 [SiL_2400] or SIL_RS12070 [SiL_2401] or SIL_RS12075 [SiL_2402] or porB [SiL_2403] or SIL_RS12990 [SiL_2589]

27. Succinate:ubiquinone oxidoreductase, EC 1.3.5.1
   succinate(2-) + Ubiquinone <-> Ubiquinol + fumarate(2-)  (intracellular)
   Genes: SIL_RS00725 [SiL_0146] or SIL_RS00730 [SiL_0147] or SIL_RS00735 [SiL_0148]

Genes: aldhT, SIL_RS11950, SIL_RS11955, SIL_RS02055, SIL_RS07180, SIL_RS10100, SIL_RS04910, SIL_RS12990, SIL_RS01620, SIL_RS01625, SIL_RS01630, SIL_RS01750, SIL_RS01755, SIL_RS01760, SIL_RS01765, SIL_RS12065, SIL_RS12070, SIL_RS12075, porB, pyk, ndk, ppsA, SIL_RS11735, SIL_RS11740, SIL_RS02110, ppcA, SIL_RS05115, SIL_RS12900, SIL_RS00820, SIL_RS01390, SIL_RS03755, SIL_RS03760, SIL_RS11510, SIL_RS12695, SIL_RS00955, lysS, cimA, SIL_RS11530, SIL_RS04540, SIL_RS00165, SIL_RS03625, SIL_RS03745, SIL_RS03795, SIL_RS04530, acs, SIL_RS05950, SIL_RS00725, SIL_RS00730, SIL_RS00735

Subsystem: Pyruvate metabolism